D-fructuronate degradation in an organism or community that the file does not name
Subsystem of filtered-Reactions.tbl (DriesClose/Validation-PaRMMoSaHN), a genome-scale metabolic model of an organism or community that the file does not name. It holds 3 reactions and 2 genes.

1. D-mannonate hydro-lyase (rxn03885_c0), EC 4.2.1.8
   D-Mannonate → H2O + 2-keto-3-deoxygluconate  (cytosol)
   Genes: BCPNCO_06975
   MetaNetX MNXR101679

2. ATP:2-dehydro-3-deoxy-D-gluconate 6-phosphotransferase (rxn01123_c0), EC 2.7.1.178, 2.7.1.45
   ATP + 2-keto-3-deoxygluconate → H+ + ADP + 2-Keto-3-deoxy-6-phosphogluconate  (cytosol)
   Genes: BCPNCO_02205
   MetaNetX MNXR97216

3. ATP:2-dehydro-3-deoxy-D-gluconate 6-phosphotransferase (rxn15220_c0), EC 2.7.1.178, 2.7.1.45
   ATP + 2-keto-3-deoxygluconate → H+ + ADP + 2-Dehydro-3-deoxy-D-galactonate 6-phosphate  (cytosol)
   Genes: BCPNCO_02205

Genes: BCPNCO_02205, BCPNCO_06975